One subsystem of Path2Models BMID000000142346, a genome-scale metabolic model of Alteromonas macleodii ATCC 27126: 2 reactions and 4 genes.
The model assigns no subsystems; reactions are grouped by the KEGG pathway of their KEGG reaction, so a group may be only a fragment of its pathway. Arrows are two-way because the pipeline did not curate directions.

reaction | equation | compartment | EC | gene rule | PMID
L-tyrosine:2-oxoglutarate aminotransferase | 2-oxoglutarate + L-tyrosine zwitterion <=> 3-(4-hydroxyphenyl)pyruvate + L-glutamate | intracellular | 2.6.1.1, 2.6.1.5, 2.6.1.57, 2.6.1.9 | MASE_09320 or MASE_10860 or MASE_12105 or MASE_15735 | -
L-Tyrosine:oxygen oxidoreductase (deaminating) | H(+) + H2O + dioxygen + L-tyrosine zwitterion <=> H(+) + NH4(+) + 3-(4-hydroxyphenyl)pyruvate + hydrogen peroxide | intracellular | 1.4.3.2 | MASE_09320 or MASE_10860 or MASE_12105 or MASE_15735 | -

Genes: MASE_09320, MASE_10860, MASE_12105, MASE_15735

Subsystem: Isoquinoline alkaloid biosynthesis